1236518.6 (emmamglass/ProbioticsAndWomensHealth): Cyanoamino acid metabolism
Organism: Prevotella scopos JCM 17725
4 reactions and 2 genes.
The model file names no subsystems; reactions are grouped by the subsystem or pathway that their identifiers have in BiGG, VMH, KEGG or MetaCyc, so a group may be only a fragment of its pathway.
Identifiers like boa:Bovatus_01321 are KEGG genes, often of other species, which seem to stand in for this genome's matching genes.

1. (R)-Prunasin beta-D-glucohydrolase, EC 3.2.1.118
   H2O + (R)-Prunasin ⇌ Mandelonitrile + ALPHA-D-GLUCOSE  (cytosol)
   Genes: boa:Bovatus_01321

2. amygdalin beta-glucosidase, EC 3.2.1.117
   (R)-Prunasin + ALPHA-D-GLUCOSE ⇌ (R)-Amygdalin + H2O  (cytosol)
   Genes: boa:Bovatus_01321

3. rxn40387_c
   UDP-glucose + (R)-Prunasin ⇌ UDP + (R)-Amygdalin  (cytosol)

4. (5-Glutamyl)-peptide:amino-acid 5-glutamyltransferase, EC 2.3.2.2
   L-3-Cyanoalanine + L-Glutamate ⇌ gamma-Glutamyl-beta-cyanoalanine + H2O  (cytosol)
   Genes: hpaz:K756_11830

Genes: boa:Bovatus_01321, hpaz:K756_11830